Propanoate metabolism in Escherichia coli EC1847
Subsystem of AGORA2 Escherichia coli EC1847, a genome-scale metabolic model of Escherichia coli EC1847, version 2.01. It holds 18 reactions and 32 genes.

reaction | equation | compartment | EC | gene rule | PMID
2-Hydroxybutyrate:NAD+ Oxidoreductase | 2-Hydroxybutyrate + Nicotinamide adenine dinucleotide <=> 2-Oxobutanoate + proton + Nicotinamide adenine dinucleotide - reduced | cytosol | 1.1.1.27 | BE12_RS04305 | -
2-Oxobutanoate formate lyase | 2-Oxobutanoate + Coenzyme A => Formate + Propanoyl-CoA | cytosol | 2.3.1.54 | (BE12_RS06730 or BE12_RS02415) or BE12_RS06730 | -
2-Methylcitrate Synthase | Water + Oxaloacetate + Propanoyl-CoA => 2-methylcitrate(3-) + Coenzyme A + proton | cytosol | 2.3.3.5 | (WP_001285914.1 or BE12_RS23365) or BE12_RS02140 | -
2-methylcitrate dehydratase | 2-methylcitrate(3-) => (Z)-but-2-ene-1,2,3-tricarboxylate + Water | cytosol | 4.2.1.79 | BE12_RS23360 or WP_001275870.1 | -
2-methylisocitrate dehydratase | (Z)-but-2-ene-1,2,3-tricarboxylate + Water => (2S,3R)-3-hydroxybutane-1,2,3-tricarboxylate | cytosol | 4.2.1.99 | - | -
methylisocitrate lyase | (2S,3R)-3-hydroxybutane-1,2,3-tricarboxylate <=> Pyruvate + Succinate | cytosol | 4.1.3.30 | BE12_RS23370 or WP_000052201.1 | -
Malonyl CoA pyruvate carboxytransferase | Malonyl-CoA + Pyruvate <=> Acetyl-CoA + Oxaloacetate | cytosol | - | BE12_RS10300 | -
S 2 Methyl 3 oxopropanoyl CoA pyruvate carboxyltransferase | (S)-methylmalonyl-CoA(5-) + Pyruvate <=> Oxaloacetate + Propanoyl-CoA | cytosol | - | BE12_RS10300 | -
Propanoyl-CoA:acetyl-CoA C-acyltransferase | choloyl-CoA(4-) + Propanoyl-CoA <=> 3alpha,7alpha,12alpha-trihydroxy-24-oxo-5beta-cholestan-26-oyl-CoA(4-) + Coenzyme A | cytosol | - | BE12_RS23320 or WP_001301800.1 | -
Phosphate acetyltransferase | hydrogenphosphate + Propanoyl-CoA => Coenzyme A + Propanoyl phosphate | cytosol | 2.3.1.8 | WP_000086716.1 or WP_000582946.1 or BE12_RS11135 | -
Propionate kinase | ADP + Propanoyl phosphate <=> ATP + Propionate | cytosol | 2.7.2.1 | (BE12_RS06725 or WP_000095707.1 or BE12_RS11140) or (WP_001301837.1 or BE12_RS06725) or (BE12_RS06725 or WP_001301837.1) | -
Acetate Coenzyme A Ligase (ADP-Forming) | ATP + Coenzyme A + Propionate => ADP + hydrogenphosphate + Propanoyl-CoA | cytosol | 6.2.1.13 | (BE12_RS23355 or WP_000010271.1) and (WP_000078217.1 or BE12_RS01755) | -
Acetyl Coenzyme A Synthase (Propionate) | ATP + Coenzyme A + Propionate => AMP + Propanoyl-CoA + Diphosphate | cytosol | 6.2.1.17 | BE12_RS23355 or WP_000010271.1 | -
3-Hydroxypropionate Dehydrogenase | 3-hydroxypropionate + Nicotinamide adenine dinucleotide <=> proton + 3-oxopropanoate + Nicotinamide adenine dinucleotide - reduced | cytosol | 1.1.1.59 | BE12_RS15840 | -
3-Oxopropanoate:NADP+ oxidoreductase (decarboxylating, CoA-acetylating) | Coenzyme A + 3-oxopropanoate + Nicotinamide adenine dinucleotide phosphate <=> proton + Malonyl-CoA + Nicotinamide adenine dinucleotide phosphate - reduced | cytosol | - | WP_000799956.1 or BE12_RS05325 | -
Acetoacetyl Coenzyme A:Acetate Coa-Transferase | Acetoacetate + ATP + Coenzyme A => Acetoacetyl-CoA + AMP + Diphosphate | cytosol | 6.2.1.16 | unknown gene and (WP_000954308.1 or BE12_RS14425) | -
ATP:branched-chain-fatty-acid 1-phosphotransferase | ATP + proton + Isobutyrate, 2-Methylpropanoate <=> 2-Methylpropanoyl phosphate + ADP | cytosol | - | WP_001290322.1 | -
Methylmalonyl-CoA mutase | Succinyl-CoA <=> (R)-methylmalonyl-CoA(5-) | cytosol | 5.4.99.2 | BE12_RS07705 or WP_000064252.1 | -